One subsystem of model_tgondii_dss (BioSystemsUM/merlinv4_paper), a genome-scale metabolic model of Toxoplasma gondii ME49: 215 reactions and 191 genes (part 1 of 2).

reaction | equation | compartment | EC | gene rule | PMID
Dopamine + H2O + Oxygen <=> 3,4-Dihydroxyphenylacetaldehyde + Ammonia + Hydrogen peroxide | H2O + Oxygen + Dopamine <-> Ammonia + 3,4-Dihydroxyphenylacetaldehyde + Hydrogen peroxide | inside | 1.4.3.4, 1.4.9.2, 1.4.3.21 | LSD1 [TGME49_242415] | -
Mandelonitrile <=> Hydrogen cyanide + Benzaldehyde | Mandelonitrile <-> Hydrogen cyanide + Benzaldehyde | inside | 4.1.2.10 | TGME49_213340 or TGME49_253120 or TGME49_244850 | -
2-Phospho-D-glycerate <=> 3-Phospho-D-glycerate | 2-Phospho-D-glycerate <-> 3-Phospho-D-glycerate | inside | 5.4.2.12, 5.4.2.11 | PGMII [TGME49_297060] | -
3-Phospho-D-glycerate + NAD+ <=> 3-Phosphonooxypyruvate + NADH + H+ | NAD+ + 3-Phospho-D-glycerate <-> 3-Phosphonooxypyruvate + H+ + NADH | inside | 1.1.1.95 | TGME49_239820 | -
O-Phospho-L-serine + 2-Oxoglutarate <=> 3-Phosphonooxypyruvate + L-Glutamate | O-Phospho-L-serine + 2-Oxoglutarate <-> L-Glutamate + 3-Phosphonooxypyruvate | inside | 2.6.1.52 | TGME49_218780 | -
L-Tyrosine + 2-Oxoglutarate <=> 3-(4-Hydroxyphenyl)pyruvate + L-Glutamate | L-Tyrosine + 2-Oxoglutarate <-> L-Glutamate + 3-(4-Hydroxyphenyl)pyruvate | inside | 2.6.1.57, 2.6.1.5, 2.6.1.1, 2.6.1.9 | TGME49_248600 or TGME49_310680 | -
L-Valine + 2-Oxoglutarate <=> 3-Methyl-2-oxobutanoic acid + L-Glutamate | 2-Oxoglutarate + L-Valine <-> L-Glutamate + 3-Methyl-2-oxobutanoic acid | inside | 2.6.1.42, 2.6.1.6 | TGME49_297850 | -
tRNA(Glu) + L-Glutamate + ATP <=> L-Glutamyl-tRNA(Glu) + Diphosphate + AMP | L-Glutamate + ATP + tRNA(Glu) <-> Diphosphate + L-Glutamyl-tRNA(Glu) + AMP | inside | 6.1.1.17, 6.1.1.24 | TGME49_241870 or TGME49_263870 | -
L-Histidinol phosphate + 2-Oxoglutarate <=> 3-(Imidazol-4-yl)-2-oxopropyl phosphate + L-Glutamate | L-Histidinol phosphate + 2-Oxoglutarate <-> L-Glutamate + 3-(Imidazol-4-yl)-2-oxopropyl phosphate | inside | 2.6.1.9 | TGME49_310680 | -
L-Aspartate + 2-Oxoglutarate <=> Oxaloacetate + L-Glutamate | L-Aspartate + 2-Oxoglutarate <-> L-Glutamate + Oxaloacetate | inside | 2.6.1.1 | TGME49_248600 | -
Glycine + 2-Oxoglutarate <=> Glyoxylate + L-Glutamate | Glycine + 2-Oxoglutarate <-> L-Glutamate + Glyoxylate | inside | 2.6.1.44, 2.6.1.4 | TGME49_264030 | -
L-Ornithine + 2-Oxoglutarate <=> L-Glutamate 5-semialdehyde + L-Glutamate | L-Ornithine + 2-Oxoglutarate <-> L-Glutamate + L-Glutamate 5-semialdehyde | inside | 2.6.1.13 | TGME49_269110 | -
ATP + L-Aspartate + L-Glutamine + H2O <=> AMP + Diphosphate + L-Asparagine + L-Glutamate | H2O + L-Aspartate + ATP + L-Glutamine <-> Diphosphate + L-Glutamate + L-Asparagine + AMP | inside | 6.3.5.4 | TGME49_253430 | -
L-Leucine + 2-Oxoglutarate <=> 4-Methyl-2-oxopentanoate + L-Glutamate | L-Leucine + 2-Oxoglutarate <-> L-Glutamate + 4-Methyl-2-oxopentanoate | inside | 2.6.1.42, 2.6.1.67, 2.6.1.6 | TGME49_297850 | -
L-Phenylalanine + 2-Oxoglutarate <=> Phenylpyruvate + L-Glutamate | 2-Oxoglutarate + L-Phenylalanine <-> L-Glutamate + Phenylpyruvate | inside | 2.6.1.57, 2.6.1.5, 2.6.1.1, 2.6.1.9 | TGME49_248600 or TGME49_310680 | -
ATP + L-Glutamate <=> ADP + L-Glutamyl 5-phosphate | L-Glutamate + ATP <-> L-Glutamyl 5-phosphate + ADP | inside | 2.7.2.11 | TGME49_265010 | -
L-Glutamate 5-semialdehyde + Orthophosphate + NADP+ <=> L-Glutamyl 5-phosphate + NADPH + H+ | L-Glutamate 5-semialdehyde + NADP+ + Orthophosphate <-> H+ + L-Glutamyl 5-phosphate + NADPH | inside | 1.2.1.41 | TGME49_270550 | -
L-Isoleucine + 2-Oxoglutarate <=> (S)-3-Methyl-2-oxopentanoic acid + L-Glutamate | L-Isoleucine + 2-Oxoglutarate <-> L-Glutamate + (S)-3-Methyl-2-oxopentanoic acid | inside | 2.6.1.42 | TGME49_297850 | -
4-Methyl-2-oxopentanoate + CO2 <=> (2S)-2-Isopropyl-3-oxosuccinate | 4-Methyl-2-oxopentanoate + CO2 <-> (2S)-2-Isopropyl-3-oxosuccinate | inside | 1.1.1.85 | - | -
ATP + L-Aspartate + Ammonia <=> AMP + Diphosphate + L-Asparagine | L-Aspartate + Ammonia + ATP <-> Diphosphate + L-Asparagine + AMP | inside | 6.3.1.1, 6.3.5.4 | TGME49_253430 | -
L-Asparagine + H2O <=> L-Aspartate + Ammonia | H2O + L-Asparagine <-> L-Aspartate + Ammonia | inside | 3.5.5.4, 3.5.1.1, 3.5.1.38 | TGME49_288740 | -
ATP + L-Aspartate <=> ADP + 4-Phospho-L-aspartate | L-Aspartate + ATP <-> ADP + 4-Phospho-L-aspartate | inside | 2.7.2.4 | TGME49_227090 | -
L-Aspartate 4-semialdehyde + Orthophosphate + NADP+ <=> 4-Phospho-L-aspartate + NADPH + H+ | NADP+ + L-Aspartate 4-semialdehyde + Orthophosphate <-> H+ + 4-Phospho-L-aspartate + NADPH | inside | 1.2.1.11 | TGME49_205420 | -
ATP + Oxaloacetate <=> ADP + Phosphoenolpyruvate + CO2 | ATP + Oxaloacetate <-> Phosphoenolpyruvate + ADP + CO2 | inside | 4.1.1.49 | TGME49_289930 or TGME49_289650 | -
2-Phospho-D-glycerate <=> Phosphoenolpyruvate + H2O | 2-Phospho-D-glycerate <-> H2O + Phosphoenolpyruvate | inside | 4.2.1.11 | TGME49_268850 or TGME49_268860 | -
Phosphoenolpyruvate + D-Erythrose 4-phosphate + H2O <=> 2-Dehydro-3-deoxy-D-arabino-heptonate 7-phosphate + Orthophosphate | H2O + Phosphoenolpyruvate + D-Erythrose 4-phosphate <-> 2-Dehydro-3-deoxy-D-arabino-heptonate 7-phosphate + Orthophosphate | inside | 2.5.1.54 | TGME49_221260 | -
ATP + Pyruvate <=> ADP + Phosphoenolpyruvate | ATP + Pyruvate <-> Phosphoenolpyruvate + ADP | inside | 2.7.1.40 | PYKII [TGME49_299070] or PYKI [TGME49_256760] | -
(S)-Malate + NAD+ <=> Oxaloacetate + NADH + H+ | NAD+ + (S)-Malate <-> H+ + NADH + Oxaloacetate | inside | 1.1.1.37, 1.1.1.299 | LDH2 [TGME49_291040] or MDH [TGME49_318430] or LDH1 [TGME49_232350] | -
ATP + Citrate + CoA <=> ADP + Orthophosphate + Acetyl-CoA + Oxaloacetate | ATP + Citrate + CoA <-> ADP + Orthophosphate + Oxaloacetate + Acetyl-CoA | inside | 2.3.3.8 | TGME49_223840 | -
(+)-7-Isojasmonic acid CoA + Acetyl-CoA <=> CoA + 3-Oxo-OPC4-CoA | (+)-7-Isojasmonic acid CoA + Acetyl-CoA <-> 3-Oxo-OPC4-CoA + CoA | inside | 2.3.1.16 | TGME49_273740 | -
ATP + Acetyl-CoA + HCO3- <=> ADP + Orthophosphate + Malonyl-CoA | ATP + HCO3- + Acetyl-CoA <-> ADP + Malonyl-CoA + Orthophosphate | inside | 6.4.1.2 | ACC1 [TGME49_221320] or ACC2 [TGME49_218560] | -
6 (S)-Methylmalonyl-CoA + Malonyl-CoA + 5 NADPH + 5 H+ <=> Narbonolide + 7 CoA + 7 CO2 + 5 NADP+ + 2 H2O | 5 H+ + 5 NADPH + Malonyl-CoA + 6 (S)-Methylmalonyl-CoA <-> 2 H2O + 5 NADP+ + Narbonolide + 7 CO2 + 7 CoA | inside | 2.3.1.240 | TGME49_294820 or TGME49_236990 or TGME49_204560 | -
5 (S)-Methylmalonyl-CoA + Malonyl-CoA + 5 NADPH + 5 H+ <=> 10-Deoxymethynolide + 6 CoA + 6 CO2 + 5 NADP+ + 2 H2O | 5 H+ + 5 NADPH + Malonyl-CoA + 5 (S)-Methylmalonyl-CoA <-> 2 H2O + 5 NADP+ + 10-Deoxymethynolide + 6 CO2 + 6 CoA | inside | 2.3.1.239 | TGME49_294820 or TGME49_236990 or TGME49_204560 | -
Very-long-chain acyl-CoA + Malonyl-CoA <=> Very-long-chain 3-oxoacyl-CoA + CO2 + CoA | Very-long-chain acyl-CoA + Malonyl-CoA <-> Very-long-chain 3-oxoacyl-CoA + CO2 + CoA | inside | 2.3.1.199 | TGME49_253880 or TGME49_242380 or TGME49_205350 | -
ATP + Acetate + CoA <=> AMP + Diphosphate + Acetyl-CoA | Acetate + ATP + CoA <-> Diphosphate + AMP + Acetyl-CoA | inside | 6.2.1.1 | TGME49_266640 or TGME49_232580 | -
Pyruvate + CoA + NAD+ <=> Acetyl-CoA + CO2 + NADH + H+ | NAD+ + Pyruvate + CoA <-> H+ + NADH + CO2 + Acetyl-CoA | inside | 1.2.4.1, 2.3.1.12, 1.8.1.4 | PDHE1B [TGME49_272290] or PDHE2 [TGME49_206610] or PDHE3I [TGME49_305980] or PDHE3II [TGME49_206470] or PDHE1A [TGME49_245670] | -
OPC4-CoA + Acetyl-CoA <=> CoA + 3-Oxo-OPC6-CoA | OPC4-CoA + Acetyl-CoA <-> CoA + 3-Oxo-OPC6-CoA | inside | 2.3.1.16 | TGME49_273740 | -
Propanoyl-CoA + Acetyl-CoA <=> CoA + 2-Methylacetoacetyl-CoA | Propanoyl-CoA + Acetyl-CoA <-> 2-Methylacetoacetyl-CoA + CoA | inside | 2.3.1.9, 2.3.1.16 | TGME49_273740 or TGME49_301120 or TGME49_273740 | -
OPC6-CoA + Acetyl-CoA <=> CoA + 3-Oxo-OPC8-CoA | OPC6-CoA + Acetyl-CoA <-> 3-Oxo-OPC8-CoA + CoA | inside | 2.3.1.16 | TGME49_273740 | -
5-Methyl-3-oxo-4-hexenoyl-CoA + CoA <=> 3-Methylcrotonyl-CoA + Acetyl-CoA | 5-Methyl-3-oxo-4-hexenoyl-CoA + CoA <-> 3-Methylcrotonyl-CoA + Acetyl-CoA | inside | 2.3.1.16 | TGME49_273740 | -
2 Acetyl-CoA <=> CoA + Acetoacetyl-CoA | 2 Acetyl-CoA <-> Acetoacetyl-CoA + CoA | inside | 2.3.1.9, 2.3.1.16 | TGME49_273740 or TGME49_301120 | -
7-Methyl-3-oxo-6-octenoyl-CoA + CoA <=> 5-Methylhex-4-enoyl-CoA + Acetyl-CoA | 7-Methyl-3-oxo-6-octenoyl-CoA + CoA <-> 5-Methylhex-4-enoyl-CoA + Acetyl-CoA | inside | 2.3.1.16 | TGME49_273740 | -
5,10-Methylenetetrahydrofolate + 3-Methyl-2-oxobutanoic acid + H2O <=> Tetrahydrofolate + 2-Dehydropantoate | H2O + 3-Methyl-2-oxobutanoic acid + 5,10-Methylenetetrahydrofolate <-> 2-Dehydropantoate + Tetrahydrofolate | inside | 2.1.2.11 | TGME49_257050 | -
Glycine + Tetrahydrofolate + NAD+ <=> 5,10-Methylenetetrahydrofolate + Ammonia + CO2 + NADH + H+ | Glycine + NAD+ + Tetrahydrofolate <-> H+ + Ammonia + NADH + CO2 + 5,10-Methylenetetrahydrofolate | inside | 1.4.4.2, 2.1.2.10, 1.8.1.4 | TGME49_283820 or TGME49_237470 or PDHE3I [TGME49_305980] or PDHE3II [TGME49_206470] | -
5,10-Methylenetetrahydrofolate + Glycine + H2O <=> Tetrahydrofolate + L-Serine | H2O + Glycine + 5,10-Methylenetetrahydrofolate <-> L-Serine + Tetrahydrofolate | inside | 2.1.2.1 | TGME49_234190 | -
L-Serine + Hydrogen sulfide <=> L-Cysteine + H2O | Hydrogen sulfide + L-Serine <-> H2O + L-Cysteine | inside | 4.2.1.22 | TGME49_259180 or TGME49_325200 | -
L-Cystathionine + H2O <=> L-Cysteine + Ammonia + 2-Oxobutanoate | H2O + L-Cystathionine <-> 2-Oxobutanoate + Ammonia + L-Cysteine | inside | 4.4.1.1 | TGME49_312930 | -
O-Acetyl-L-serine + Hydrogen sulfide <=> L-Cysteine + Acetate | Hydrogen sulfide + O-Acetyl-L-serine <-> Acetate + L-Cysteine | inside | 2.5.1.65, 2.5.1.47 | TGME49_259180 or TGME49_312930 or TGME49_278910 | -
7-O-Acetylsalutaridinol <=> Thebaine + Acetate | 7-O-Acetylsalutaridinol <-> Acetate + Thebaine | inside | 4.2.99.24 | - | -
Acetaldehyde + NAD+ + H2O <=> Acetate + NADH + H+ | H2O + NAD+ + Acetaldehyde <-> H+ + Acetate + NADH | inside | 1.2.1.5, 1.2.1.3 | TGME49_288450 or TGME49_264000 | -
3-Hydroxy-3-(4-methylpent-3-en-1-yl)glutaryl-CoA <=> 7-Methyl-3-oxo-6-octenoyl-CoA + Acetate | 3-Hydroxy-3-(4-methylpent-3-en-1-yl)glutaryl-CoA <-> Acetate + 7-Methyl-3-oxo-6-octenoyl-CoA | inside | 4.1.3.4, 4.1.3.26 | TGME49_204460 | -
CDP-diacylglycerol + L-Serine <=> CMP + Phosphatidylserine | L-Serine + CDP-diacylglycerol <-> CMP + Phosphatidylserine | inside | 2.7.8.8 | TGME49_261480 or TGME49_273540 | -
Phosphatidylserine <=> Phosphatidylethanolamine + CO2 | Phosphatidylserine <-> Phosphatidylethanolamine + CO2 | inside | 4.1.1.65 | TGME49_269920 or TGME49_225550 | -
CDP-ethanolamine + 1,2-Diacyl-sn-glycerol <=> CMP + Phosphatidylethanolamine | 1,2-Diacyl-sn-glycerol + CDP-ethanolamine <-> Phosphatidylethanolamine + CMP | inside | 2.7.8.1 | TGME49_261760 | -
S-Adenosyl-L-methionine + Phosphatidylethanolamine <=> S-Adenosyl-L-homocysteine + Phosphatidyl-N-methylethanolamine | Phosphatidylethanolamine + S-Adenosyl-L-methionine <-> Phosphatidyl-N-methylethanolamine + S-Adenosyl-L-homocysteine | inside | 2.1.1.17 | TGME49_247920 | -
S-Adenosyl-L-methionine + L-Homocysteine <=> S-Adenosyl-L-homocysteine + L-Methionine | S-Adenosyl-L-methionine + L-Homocysteine <-> L-Methionine + S-Adenosyl-L-homocysteine | inside | 2.1.1.10 | TGME49_257750 | -
S-Adenosyl-L-methionine + Protein C-terminal S-farnesyl-L-cysteine <=> S-Adenosyl-L-homocysteine + Protein C-terminal S-farnesyl-L-cysteine methyl ester | S-Adenosyl-L-methionine + Protein C-terminal S-farnesyl-L-cysteine <-> Protein C-terminal S-farnesyl-L-cysteine methyl ester + S-Adenosyl-L-homocysteine | inside | 2.1.1.100 | TGME49_306470 | -
S-Adenosyl-L-methionine + 3-Demethylubiquinol <=> S-Adenosyl-L-homocysteine + Ubiquinol | S-Adenosyl-L-methionine + 3-Demethylubiquinol <-> Ubiquinol + S-Adenosyl-L-homocysteine | inside | 2.1.1.64 | TGME49_266850 | -
S-Adenosyl-L-methionine + 2-Methoxy-6-all-trans-polyprenyl-1,4-benzoquinol <=> S-Adenosyl-L-homocysteine + 6-Methoxy-3-methyl-2-all-trans-polyprenyl-1,4-benzoquinol | 2-Methoxy-6-all-trans-polyprenyl-1,4-benzoquinol + S-Adenosyl-L-methionine <-> 6-Methoxy-3-methyl-2-all-trans-polyprenyl-1,4-benzoquinol + S-Adenosyl-L-homocysteine | inside | 2.1.1.201 | TGME49_295690 | -
2-Polyprenyl-6-hydroxyphenol + S-Adenosyl-L-methionine <=> 2-Polyprenyl-6-methoxyphenol + S-Adenosyl-L-homocysteine | 2-Polyprenyl-6-hydroxyphenol + S-Adenosyl-L-methionine <-> 2-Polyprenyl-6-methoxyphenol + S-Adenosyl-L-homocysteine | inside | 2.1.1.222 | TGME49_266850 | -
Orthophosphate + Diphosphate + S-Adenosyl-L-methionine <=> ATP + L-Methionine + H2O | Diphosphate + S-Adenosyl-L-methionine + Orthophosphate <-> H2O + L-Methionine + ATP | inside | 2.5.1.6 | TGME49_240690 | -
O-Phospho-L-serine + H2O <=> L-Serine + Orthophosphate | H2O + O-Phospho-L-serine <-> L-Serine + Orthophosphate | inside | 3.1.3.3 | TGME49_222900 | -
L-Serine + L-Homocysteine <=> L-Cystathionine + H2O | L-Serine + L-Homocysteine <-> H2O + L-Cystathionine | inside | 4.2.1.22 | TGME49_259180 or TGME49_278910 | -
ATP + 3-Phospho-D-glycerate <=> ADP + 3-Phospho-D-glyceroyl phosphate | ATP + 3-Phospho-D-glycerate <-> ADP + 3-Phospho-D-glyceroyl phosphate | inside | 2.7.2.3 | PGKII [TGME49_222020] or PGKI [TGME49_318230] | -
D-Glyceraldehyde 3-phosphate + Orthophosphate + NAD+ <=> 3-Phospho-D-glyceroyl phosphate + NADH + H+ | NAD+ + Orthophosphate + D-Glyceraldehyde 3-phosphate <-> H+ + NADH + 3-Phospho-D-glyceroyl phosphate | inside | 1.2.1.59, 1.2.1.12 | GAPDH2 [TGME49_269190] or GAPDH1 [TGME49_289690] | -
(9Z,15Z)-(13S)-12,13-Epoxyoctadeca-9,11,15-trienoic acid + H2O <=> 9-Hydroxy-12-oxo-10(E),15(Z)-octadecadienoic acid | H2O + (9Z,15Z)-(13S)-12,13-Epoxyoctadeca-9,11,15-trienoic acid <-> 9-Hydroxy-12-oxo-10(E),15(Z)-octadecadienoic acid | inside | - | - | -
Tetrangomycin <=> Tetrangulol + H2O | Tetrangomycin <-> H2O + Tetrangulol | inside | - | - | -
Very-long-chain (3R)-3-hydroxyacyl-CoA <=> Very-long-chain trans-2,3-dehydroacyl-CoA + H2O | Very-long-chain (3R)-3-hydroxyacyl-CoA <-> H2O + Very-long-chain trans-2,3-dehydroacyl-CoA | inside | 4.2.1.134 | TGME49_311290 | -
Very-long-chain acyl-CoA + NADP+ <=> Very-long-chain trans-2,3-dehydroacyl-CoA + NADPH + H+ | Very-long-chain acyl-CoA + NADP+ <-> H+ + Very-long-chain trans-2,3-dehydroacyl-CoA + NADPH | inside | 1.3.1.93 | TGME49_285240 | -
2 L-Arginine + 4 Oxygen + 3 NADPH + 3 H+ <=> 2 Nitric oxide + 2 L-Citrulline + 3 NADP+ + 4 H2O | 2 L-Arginine + 4 Oxygen + 3 H+ + 3 NADPH <-> 4 H2O + 2 Nitric oxide + 3 NADP+ + 2 L-Citrulline | inside | 1.14.13.39 | TGME49_260210 or TGME49_259920 | -
Starch + Orthophosphate <=> Amylose + D-Glucose 1-phosphate | Orthophosphate + Starch <-> D-Glucose 1-phosphate + Amylose | inside | 2.4.1.1 | TGME49_310670 | -
UTP + D-Glucose 1-phosphate <=> Diphosphate + UDP-glucose | D-Glucose 1-phosphate + UTP <-> Diphosphate + UDP-glucose | inside | 2.7.7.64, 2.7.7.9 | TGME49_218200 | -
UDP-glucose + H2O <=> UMP + D-Glucose 1-phosphate | H2O + UDP-glucose <-> D-Glucose 1-phosphate + UMP | inside | 3.6.1.9, 3.6.1.8, 3.6.1.45 | TGME49_202300 | -
D-Glucose 1-phosphate <=> alpha-D-Glucose 6-phosphate | D-Glucose 1-phosphate <-> alpha-D-Glucose 6-phosphate | inside | 5.4.2.2, 5.4.2.5 | GPM2 [TGME49_318580] | -
alpha-D-Glucose 6-phosphate <=> beta-D-Glucose 6-phosphate | alpha-D-Glucose 6-phosphate <-> beta-D-Glucose 6-phosphate | inside | 5.3.1.9, 5.1.3.15 | GPI [TGME49_283780] | -
beta-D-Glucose 6-phosphate <=> beta-D-Fructose 6-phosphate | beta-D-Glucose 6-phosphate <-> beta-D-Fructose 6-phosphate | inside | 5.3.1.9 | GPI [TGME49_283780] | -
Diphosphate + beta-D-Fructose 6-phosphate <=> Orthophosphate + beta-D-Fructose 1,6-bisphosphate | Diphosphate + beta-D-Fructose 6-phosphate <-> beta-D-Fructose 1,6-bisphosphate + Orthophosphate | inside | 2.7.1.90 | PFKII [TGME49_226960] or TGME49_240890 | -
beta-D-Fructose 1,6-bisphosphate <=> Glycerone phosphate + D-Glyceraldehyde 3-phosphate | beta-D-Fructose 1,6-bisphosphate <-> Glycerone phosphate + D-Glyceraldehyde 3-phosphate | inside | 4.1.2.13 | TGME49_321900 or TGME49_236050 or TGME49_236040 | -
D-Glyceraldehyde 3-phosphate <=> Glycerone phosphate | D-Glyceraldehyde 3-phosphate <-> Glycerone phosphate | inside | 5.3.1.1 | TPI-II [TGME49_233500] or TPI-I [TGME49_225930] | -
sn-Glycerol 3-phosphate + FAD <=> Glycerone phosphate + FADH2 | sn-Glycerol 3-phosphate + FAD <-> Glycerone phosphate + FADH2 | inside | 1.1.5.3 | TGME49_263730 | -
sn-Glycerol 3-phosphate + NAD+ <=> Glycerone phosphate + NADH + H+ | sn-Glycerol 3-phosphate + NAD+ <-> H+ + Glycerone phosphate + NADH | inside | 1.1.1.8, 1.1.1.94 | TGME49_210260 or TGME49_307570 | -
Pyruvate + D-Glyceraldehyde 3-phosphate <=> 1-Deoxy-D-xylulose 5-phosphate + CO2 | Pyruvate + D-Glyceraldehyde 3-phosphate <-> 1-Deoxy-D-xylulose 5-phosphate + CO2 | inside | 2.2.1.7 | TGME49_208820 | -
2-C-Methyl-D-erythritol 4-phosphate + NADP+ <=> 1-Deoxy-D-xylulose 5-phosphate + NADPH + H+ | 2-C-Methyl-D-erythritol 4-phosphate + NADP+ <-> H+ + NADPH + 1-Deoxy-D-xylulose 5-phosphate | inside | 1.1.1.267 | TGME49_214850 | -
Sedoheptulose 7-phosphate + D-Glyceraldehyde 3-phosphate <=> D-Erythrose 4-phosphate + beta-D-Fructose 6-phosphate | Sedoheptulose 7-phosphate + D-Glyceraldehyde 3-phosphate <-> beta-D-Fructose 6-phosphate + D-Erythrose 4-phosphate | inside | 2.2.1.2 | TGME49_229360 | -
beta-D-Fructose 6-phosphate + D-Glyceraldehyde 3-phosphate <=> D-Erythrose 4-phosphate + D-Xylulose 5-phosphate | beta-D-Fructose 6-phosphate + D-Glyceraldehyde 3-phosphate <-> D-Xylulose 5-phosphate + D-Erythrose 4-phosphate | inside | 2.2.1.1 | TGME49_318310 | -
D-Ribulose 5-phosphate <=> D-Xylulose 5-phosphate | D-Ribulose 5-phosphate <-> D-Xylulose 5-phosphate | inside | 5.1.3.1 | TGME49_247670 | -
Sedoheptulose 7-phosphate + D-Glyceraldehyde 3-phosphate <=> D-Ribose 5-phosphate + D-Xylulose 5-phosphate | Sedoheptulose 7-phosphate + D-Glyceraldehyde 3-phosphate <-> D-Xylulose 5-phosphate + D-Ribose 5-phosphate | inside | 2.2.1.1 | TGME49_318310 | -
D-Ribose 5-phosphate <=> D-Ribulose 5-phosphate | D-Ribose 5-phosphate <-> D-Ribulose 5-phosphate | inside | 5.3.1.6 | TGME49_239310 | -
6-Phospho-D-gluconate + NADP+ <=> D-Ribulose 5-phosphate + CO2 + NADPH + H+ | NADP+ + 6-Phospho-D-gluconate <-> H+ + NADPH + D-Ribulose 5-phosphate + CO2 | inside | 1.1.1.44, 1.1.1.351 | TGME49_307850 or TGME49_242600 | -
Aminofructose 6-phosphate + D-Ribose 5-phosphate <=> Iminoerythrose 4-phosphate + Sedoheptulose 7-phosphate | Aminofructose 6-phosphate + D-Ribose 5-phosphate <-> Sedoheptulose 7-phosphate + Iminoerythrose 4-phosphate | inside | 2.2.1.1 | TGME49_318310 | -
ATP + D-Ribose 5-phosphate <=> AMP + 5-Phospho-alpha-D-ribose 1-diphosphate | ATP + D-Ribose 5-phosphate <-> AMP + 5-Phospho-alpha-D-ribose 1-diphosphate | inside | 2.7.6.1 | TGME49_284580 or TGME49_220100 | -
Xanthosine 5'-phosphate + Diphosphate <=> Xanthine + 5-Phospho-alpha-D-ribose 1-diphosphate | Diphosphate + Xanthosine 5'-phosphate <-> Xanthine + 5-Phospho-alpha-D-ribose 1-diphosphate | inside | 2.4.2.8, 2.4.2.22 | HXGPRT [TGME49_200320] or HXGPRT [TGME49_200320] | -
Xanthosine + Orthophosphate <=> Xanthine + alpha-D-Ribose 1-phosphate | Xanthosine + Orthophosphate <-> Xanthine + alpha-D-Ribose 1-phosphate | inside | 2.4.2.1 | PNP [TGME49_307030] or TGME49_310640 | -
beta-D-Fructose 1,6-bisphosphate + H2O <=> beta-D-Fructose 6-phosphate + Orthophosphate | H2O + beta-D-Fructose 1,6-bisphosphate <-> beta-D-Fructose 6-phosphate + Orthophosphate | inside | 3.1.3.11 | TGME49_205380 or TGME49_247510 | -
alpha-D-Glucose 6-phosphate <=> beta-D-Fructose 6-phosphate | alpha-D-Glucose 6-phosphate <-> beta-D-Fructose 6-phosphate | inside | 5.3.1.9 | GPI [TGME49_283780] | -
D-Mannose 6-phosphate <=> beta-D-Fructose 6-phosphate | D-Mannose 6-phosphate <-> beta-D-Fructose 6-phosphate | inside | 5.3.1.8 | TGME49_260140 | -
beta-D-Glucose 6-phosphate + NADP+ <=> D-Glucono-1,5-lactone 6-phosphate + NADPH + H+ | beta-D-Glucose 6-phosphate + NADP+ <-> D-Glucono-1,5-lactone 6-phosphate + H+ + NADPH | inside | 1.1.1.49, 1.1.1.363 | TGME49_294200 | -
ATP + beta-D-Glucose <=> ADP + beta-D-Glucose 6-phosphate | ATP + beta-D-Glucose <-> beta-D-Glucose 6-phosphate + ADP | inside | 2.7.1.2, 2.7.1.1 | TGME49_265450 | -
ATP + alpha-D-Glucose <=> ADP + alpha-D-Glucose 6-phosphate | alpha-D-Glucose + ATP <-> ADP + alpha-D-Glucose 6-phosphate | inside | 2.7.1.2, 2.7.1.1 | TGME49_265450 | -
UDP-glucose + alpha-D-Glucose 6-phosphate <=> UDP + alpha,alpha'-Trehalose 6-phosphate | alpha-D-Glucose 6-phosphate + UDP-glucose <-> alpha,alpha'-Trehalose 6-phosphate + UDP | inside | 2.4.1.15 | TGME49_297720 | -

Subsystem: Biosynthesis of secondary metabolites